One subsystem of Escherichia_coli_K12_SEED_model (yw595/SEED), a genome-scale metabolic model of Escherichia coli K-12: 88 reactions and 53 genes.
The model file names no subsystems; reactions are grouped by the subsystem or pathway that their identifiers have in BiGG, VMH, KEGG or MetaCyc, so a group may be only a fragment of its pathway.

1. 2',3'-Cyclic AMP 3'-nucleotidohydrolase, EC 3.1.4.16
   H2O + 2',3'-Cyclic AMP => 3'-AMP  (cytosol)
   Genes: cpdB [b4213]

2. 3'-Adenosine monophosphate phosphohydrolase, EC 3.1.3.6
   H2O + 3'-AMP => Phosphate + H+ + Adenosine  (cytosol)
   Genes: cpdB [b4213]

3. Adenosine aminohydrolase, EC 3.5.4.4
   H2O + H+ + Adenosine => NH3 + Inosine  (cytosol)
   Genes: add [b1623]

4. Inosine ribohydrolase, EC 3.2.2.1
   H2O + Inosine <=> D-Ribose + HYXN  (cytosol)
   Genes: rihC [b0030]

5. Adenosine ribohydrolase, EC 3.2.2.1
   H2O + Adenosine <=> D-Ribose + Adenine  (cytosol)
   Genes: rihC [b0030]

6. Xanthosine ribohydrolase, EC 3.2.2.1
   H2O + Xanthosine <=> D-Ribose + XAN  (cytosol)
   Genes: rihC [b0030]

7. Xanthine:NAD+ oxidoreductase, EC 1.17.1.4
   H2O + NAD + HYXN <=> NADH + H+ + XAN  (cytosol)
   Genes: b2866andb2867andb2868

8. Xanthosine:orthophosphate ribosyltransferase, EC 2.4.2.-, 2.4.2.1
   Phosphate + H+ + Xanthosine <=> XAN + Ribose 1-phosphate  (cytosol)
   Genes: xapA [b2407]

9. xanthine:NAD+ oxidoreductase, EC 1.17.1.4
   H2O + NAD + XAN <=> NADH + H+ + Urate  (cytosol)
   Genes: b2866andb2867andb2868

10. XMP:pyrophosphate phosphoribosyltransferase, EC 2.4.2.8
   PRPP + XAN => PPi + XMP  (cytosol)
   Genes: gpt [b0238]

11. Xanthosine 5'-phosphate phosphohydrolase, EC 3.1.3.5
   H2O + XMP => Phosphate + H+ + Xanthosine  (cytosol)
   Genes: b0480orb4055

12. Xanthosine-5'-phosphate:L-glutamine amido-ligase (AMP-forming), EC 6.3.5.2
   H2O + ATP + L-Glutamine + XMP => PPi + AMP + L-Glutamate + H+ + GMP  (cytosol)
   Genes: guaA [b2507]

13. Guanosine 5'-monophosphate phosphohydrolase, EC 3.1.3.5
   H2O + GMP => Phosphate + H+ + Guanosine  (cytosol)
   Genes: b0480orb4055

14. ATP:inosine 5'-phosphotransferase, EC 2.7.1.73
   ATP + Guanosine <=> ADP + GMP  (cytosol)
   Genes: gsk [b0477]

15. ATP:(d)GMP phosphotransferase, EC 2.7.4.8
   ATP + GMP <=> ADP + GDP  (cytosol)
   Genes: gmk [b3648]

16. NADH:guanosine-5'-phosphate oxidoreductase(deaminating), EC 1.7.1.7
   NADPH + 2 H+ + GMP => NADP + NH3 + IMP  (cytosol)
   Genes: guaC [b0104]

17. Inosine 5'-monophosphate phosphohydrolase, EC 3.1.3.5
   H2O + IMP => Phosphate + H+ + Inosine  (cytosol)
   Genes: b0480orb4055

18. ATP:inosine 5'-phosphotransferase, EC 2.7.1.73
   ATP + Inosine <=> ADP + IMP  (cytosol)
   Genes: gsk [b0477]

19. IMP:L-aspartate ligase (GDP-forming), EC 6.3.4.4
   GTP + L-Aspartate + IMP => Phosphate + GDP + 2 H+ + Adenylosuccinate  (cytosol)
   Genes: purA [b4177]

20. N6-(1,2-Dicarboxyethyl)AMP AMP-lyase, EC 4.3.2.2
   Adenylosuccinate <=> AMP + Fumarate  (cytosol)
   Genes: purB [b1131]

21. 1-(5'-Phosphoribosyl)-5-amino-4-(N-succinocarboxamide)-imidazole, EC 4.3.2.2
   SAICAR <=> Fumarate + AICAR  (cytosol)
   Genes: purB [b1131]

22. 10-Formyltetrahydrofolate:5'-phosphoribosyl-5-amino-4-, EC 2.1.2.3
   10-Formyltetrahydrofolate + AICAR <=> Tetrahydrofolate + FAICAR  (cytosol)
   Genes: purH [b4006]

23. 10-Formyltetrahydrofolate:5'-phosphoribosylglycinamide, EC 2.1.2.2
   10-Formyltetrahydrofolate + GAR <=> H+ + Tetrahydrofolate + N-Formyl-GAR  (cytosol)
   Genes: purN [b2500]

24. 5'-Phosphoribosylformylglycinamide:L-glutamine amido-ligase, EC 6.3.5.3
   H2O + ATP + L-Glutamine + N-Formyl-GAR => ADP + Phosphate + L-Glutamate + H+ + 5'-Phosphoribosylformylglycinamidine  (cytosol)
   Genes: purL [b2557]

25. 2-(Formamido)-N1-(5-phosphoribosyl)acetamidine cyclo-ligase, EC 6.3.3.1
   ATP + 5'-Phosphoribosylformylglycinamidine <=> ADP + Phosphate + H+ + AIR  (cytosol)
   Genes: purM [b2499]

26. 5-amino-1-(5-phospho-D-ribosyl)imidazole:carbon-dioxide ligase, EC 6.3.4.18
   ATP + H2CO3 + AIR => ADP + Phosphate + 2 H+ + 5-phosphoribosyl-5-carboxyaminoimidazole  (cytosol)
   Genes: purK [b0522]

27. IMP 1,2-hydrolase (decyclizing), EC 2.1.2.3, 3.5.4.10
   H2O + IMP <=> FAICAR  (cytosol)
   Genes: purH [b4006]

28. IMP:NAD+ oxidoreductase, EC 1.1.1.205
   H2O + NAD + IMP <=> NADH + H+ + XMP  (cytosol)
   Genes: guaB [b2508]

29. Xanthosine 5'-phosphate phosphohydrolase, EC 3.1.3.5
   H2O + XMP => Phosphate + H+ + Xanthosine  (cytosol)
   Genes: b0480orb4055

30. Inosine 5'-monophosphate phosphohydrolase, EC 3.1.3.5
   H2O + IMP => Phosphate + H+ + Inosine  (cytosol)
   Genes: b0480orb4055

31. inosine:orthophosphate ribosyltransferase, EC 2.4.2.15
   Phosphate + H+ + Inosine <=> HYXN + Ribose 1-phosphate  (cytosol)
   Genes: b2407orb4384

32. IMP:pyrophosphate phosphoribosyltransferase, EC 2.4.2.8
   PRPP + HYXN => PPi + IMP  (cytosol)
   Genes: b0238orb0125

33. Deoxyinosine:orthophosphate ribosyltransferase, EC 2.4.2.4
   Phosphate + H+ + Deoxyinosine <=> HYXN + deoxyribose-1-phosphate  (cytosol)
   Genes: b2407orb4384

34. Deoxyadenosine:orthophosphate ribosyltransferase, EC 2.4.2.4
   Phosphate + H+ + Deoxyadenosine <=> Adenine + deoxyribose-1-phosphate  (cytosol)
   Genes: deoD [b4384]

35. Adenine aminohydrolase, EC 3.5.4.2
   H2O + H+ + Adenine => NH3 + HYXN  (cytosol)
   Genes: adeD [b3665]

36. AMP:pyrophosphate phosphoribosyltransferase, EC 2.4.2.8
   PRPP + Adenine => PPi + AMP  (cytosol)
   Genes: apt [b0469]

37. AMP phosphoribohydrolase, EC 3.2.2.4
   H2O + AMP <=> ribose-5-phosphate + Adenine  (cytosol)
   Genes: amn [b1982]

38. Adenosine:orthophosphate ribosyltransferase, EC 2.4.2.1
   Phosphate + H+ + Adenosine <=> Adenine + Ribose 1-phosphate  (cytosol)
   Genes: deoD [b4384]

39. guanosine:orthophosphate ribosyltransferase, EC 2.4.2.15
   Phosphate + H+ + Guanosine <=> Guanine + Ribose 1-phosphate  (cytosol)
   Genes: b2407orb4384

40. Guanine aminohydrolase, EC 3.5.4.3
   H2O + H+ + Guanine => NH3 + XAN  (cytosol)
   Genes: guaD [b2883]

41. GMP:pyrophosphate phosphoribosyltransferase, EC 2.4.2.7
   PRPP + Guanine => PPi + GMP  (cytosol)
   Genes: b0238orb0125

42. Guanosine 5'-monophosphate phosphohydrolase, EC 3.1.3.5
   H2O + GMP => Phosphate + H+ + Guanosine  (cytosol)
   Genes: b0480orb4055

43. Deoxyguanosine:orthophosphate ribosyltransferase, EC 2.4.2.4
   Phosphate + H+ + Deoxyguanosine <=> Guanine + deoxyribose-1-phosphate  (cytosol)
   Genes: b2407orb4384

44. ATP:adenosine 5'-phosphotransferase, EC 2.7.1.74
   ATP + Adenosine <=> ADP + AMP  (cytosol)
   Genes: adk [b0474]

45. 2',3'-Cyclic GMP 3'-nucleotidohydrolase, EC 3.1.4.16
   H2O + 2',3'-Cyclic GMP => Gp  (cytosol)
   Genes: cpdB [b4213]

46. Guanosine 3'-phosphate phosphohydrolase, EC 3.1.3.6
   H2O + Gp => Phosphate + H+ + Guanosine  (cytosol)
   Genes: cpdB [b4213]

47. Adenosine 5'-monophosphate phosphohydrolase, EC 3.1.3.5
   H2O + AMP => Phosphate + H+ + Adenosine  (cytosol)
   Genes: b0480orb4055

48. 2'-Deoxyadenosine 5'-monophosphate phosphohydrolase, EC 3.1.3.5
   H2O + dAMP => Phosphate + H+ + Deoxyadenosine  (cytosol)
   Genes: b0480orb4055

49. Deoxyadenosine aminohydrolase, EC 3.5.4.4
   H2O + H+ + Deoxyadenosine => NH3 + Deoxyinosine  (cytosol)
   Genes: add [b1623]

50. GTP phosphohydrolase (vesicle-releasing), EC 3.6.1.5
   H2O + GTP => Phosphate + GDP + H+  (cytosol)
   Genes: appA [b0980]

51. ATP:AMP phosphotransferase, EC 2.7.4.3
   ATP + AMP <=> 2 ADP  (cytosol)
   Genes: adk [b0474]

52. ATP pyrophosphate-lyase (cyclizing), EC 4.6.1.1
   ATP => PPi + cAMP  (cytosol)
   Genes: cyaA [b3806]

53. Adenosine 3',5'-phosphate 5'-nucleotidohydrolase, EC 3.1.4.17
   H2O + cAMP => AMP  (cytosol)
   Genes: dosP [b1489]

54. ADPribose ribophosphohydrolase, EC 3.6.1.13
   H2O + ADPribose => AMP + ribose-5-phosphate  (cytosol)
   Genes: nudE [b3397]

55. ATP:adenylylsulfate 3'-phosphotransferase, EC 2.7.1.25
   ATP + APS <=> ADP + 3-phosphoadenylylsulfate  (cytosol)
   Genes: cysC [b2750]

56. 5-carboxyamino-1-(5-phospho-D-ribosyl)imidazole carboxymutase, EC 5.4.99.18
   5'-Phosphoribosyl-4-carboxy-5-aminoimidazole => H+ + 5-phosphoribosyl-5-carboxyaminoimidazole  (cytosol)
   Genes: purE [b0523]

57. P1,P4-Bis(5'-nucleosyl)-tetraphosphate nucleotidebisphosphohydrolase, EC 3.6.1.41
   H2O + AppppA => 2 ADP  (cytosol)
   Genes: apaH [b0049]

58. ATP phosphohydrolase (protein-secreting), EC 3.6.1.3
   H2O + ATP => ADP + Phosphate + H+  (cytosol)
   Genes: b0650orb4161

59. ATP:carbamate phosphotransferase, EC 2.7.2.2
   ATP + CO2 + NH3 <=> ADP + H+ + Carbamoylphosphate  (cytosol)
   Genes: b0521orb0323orb2874

60. Carbamoyl-phosphate:oxamate carbamoyltransferase, EC 2.1.3.5
   Carbamoylphosphate + Oxamate <=> Phosphate + H+ + Oxalurate  (cytosol)
   Genes: unknown gene

61. (S)-Ureidoglycolate:NAD+ oxidoreductase, EC 1.1.1.154
   NAD + Ureidoglycolate <=> NADH + H+ + Oxalurate  (cytosol)
   Genes: allD [b0517]

62. ATP:AMP phosphotransferase, EC 2.7.4.3
   ATP + dAMP <=> ADP + dADP  (cytosol)
   Genes: adk [b0474]

63. ATP:nucleoside-diphosphate phosphatransferase, EC 2.7.4.6
   ATP + dADP <=> ADP + dATP  (cytosol)
   Genes: b0474orb2518

64. 5-Phosphoribosylamine:pyrophosphate phosphoribosyltransferase, EC 2.4.2.14
   H2O + L-Glutamine + PRPP => PPi + L-Glutamate + 5-Phosphoribosylamine  (cytosol)
   Genes: purF [b2312]

65. 5-Phospho-D-ribosylamine:glycine ligase (ADP-forming), EC 6.3.4.13
   ATP + Glycine + 5-Phosphoribosylamine => ADP + Phosphate + H+ + GAR  (cytosol)
   Genes: purD [b4005]

66. ATP:GTP 3'-pyrophosphotransferase, EC 2.7.6.5
   ATP + GTP <=> AMP + Guanosine 5'-triphosphate,3'-diphosphate  (cytosol)
   Genes: relA [b2784]

67. Guanosine 3'-diphosphate 5'-triphosphate 5'-phosphohydrolase, EC 3.6.1.11
   H2O + Guanosine 5'-triphosphate,3'-diphosphate => Phosphate + H+ + Guanosine 3',5'-bis(diphosphate)  (cytosol)
   Genes: gpp [b3779]

68. Guanosine-3',5'-bis(diphosphate) 3'-pyrophosphohydrolase, EC 3.1.7.2
   H2O + Guanosine 3',5'-bis(diphosphate) => PPi + GDP  (cytosol)
   Genes: spoT [b3650]

69. ATP:nucleoside-diphosphate phosphatransferase, EC 2.7.4.6
   ATP + GDP <=> ADP + GTP  (cytosol)
   Genes: b0474orb2518

70. 2'-Deoxyadenosine 5'-monophosphate phosphohydrolase, EC 3.1.3.5
   H2O + dAMP => Phosphate + H+ + Deoxyadenosine  (cytosol)
   Genes: b0480orb4055

71. Adenosine 5'-monophosphate phosphohydrolase, EC 3.1.3.5
   H2O + AMP => Phosphate + H+ + Adenosine  (cytosol)
   Genes: b0480orb4055

72. ITP diphosphohydrolase, EC 3.6.1.5
   H2O + ITP => Phosphate + H+ + IDP  (cytosol)
   Genes: b4394orb4161

73. GTP phosphohydrolase (vesicle-releasing), EC 3.6.1.5
   H2O + GTP => Phosphate + GDP + H+  (cytosol)
   Genes: appA [b0980]

74. 2'-Deoxyinosine-5'-triphosphate pyrophosphohydrolase, EC 3.6.1.19
   H2O + dITP => PPi + dIMP  (cytosol)
   Genes: rdgB [b2954]

75. XTP pyrophosphohydrolase, EC 3.6.1.19
   H2O + XTP => PPi + XMP  (cytosol)
   Genes: rdgB [b2954]

76. Guanosine 5'-triphosphate pyrophosphohydrolase, EC 3.6.1.8
   H2O + GTP => PPi + GMP  (cytosol)
   Genes: b2781orb0099

77. ATP pyrophosphohydrolase, EC 3.6.1.8
   H2O + ATP => PPi + AMP  (cytosol)
   Genes: mazG [b2781]

78. Inosine 5'-triphosphate pyrophosphohydrolase, EC 3.6.1.8
   H2O + ITP => PPi + IMP  (cytosol)
   Genes: rdgB [b2954]

79. 1-(5-Phosphoribosyl)-5-amino-4-carboxyimidazole:L-aspartate ligase, EC 6.3.2.6
   ATP + L-Aspartate + 5'-Phosphoribosyl-4-carboxy-5-aminoimidazole => ADP + Phosphate + 2 H+ + SAICAR  (cytosol)
   Genes: purC [b2476]

80. Ribonucleotide reductase: ADP, EC 1.17.4.1
   ADP + trdrd => H2O + dADP + trdox  (cytosol)
   Genes: ((b2234andb2235)andb3781)or((b2234andb2235)andb2582)

81. Ribonucleotide reductase: GDP, EC 1.17.4.1
   GDP + trdrd => H2O + dGDP + trdox  (cytosol)
   Genes: ((b2234andb2235)andb2582)or((b2234andb2235)andb3781)

82. ATP:(d)GMP phosphotransferase, EC 2.7.4.8
   ATP + dGMP <=> ADP + dGDP  (cytosol)
   Genes: gmk [b3648]

83. ATP:nucleoside-diphosphate phosphatransferase, EC 2.7.4.6
   ATP + dGDP <=> ADP + dGTP  (cytosol)
   Genes: b0474orb2518

84. 2'-Deoxyguanosine 5'-triphosphate pyrophosphohydrolase, EC 3.6.1.19
   H2O + dGTP => PPi + dGMP  (cytosol)
   Genes: b2781orb0099

85. 2'-Deoxyguanosine 5'-monophosphate phosphohydrolase, EC 3.1.3.5
   H2O + dGMP => Phosphate + H+ + Deoxyguanosine  (cytosol)
   Genes: b0480orb4055

86. 2'-Deoxyguanosine 5'-monophosphate phosphohydrolase, EC 3.1.3.5
   H2O + dGMP => Phosphate + H+ + Deoxyguanosine  (cytosol)
   Genes: b0480orb4055

87. dGTP triphosphohydrolase, EC 3.1.5.1
   H2O + dGTP => H+ + Deoxyguanosine + Triphosphate  (cytosol)
   Genes: dgt [b0160]

88. Ureidoglycolate amidohydrolase (decarboxylating), EC 3.5.1.116, 3.5.3.19
   H2O + 2 H+ + Ureidoglycolate => CO2 + 2 NH3 + Glyoxalate  (cytosol)
   Genes: allA [b0505]

Subsystem: Purine metabolism